Cardiolipin Biosynthesis CL(8:0/11:0/i-13:0/18:2(9Z,11Z)) (SMP0670927)

Organism: Rattus norvegicus
Category: Metabolite Pathway / Metabolic
Propagated by homology from SMP0228626

Summary:
Cardiolipin (CL) is an important component of the inner mitochondrial membrane where it constitutes about 20% of the total lipid composition. It is essential for the optimal function of numerous enzymes that are involved in mitochondrial energy metabolism (Wikipedia). Cardiolipin biosynthesis occurs mainly in the mitochondria, but there also exists an alternative synthesis route for CDP-diacylglycerol that takes place in the endoplasmic reticulum. This second route may supplement this pathway. All membrane-localized enzymes are coloured dark green in the image. First, dihydroxyacetone phosphate (or glycerone phosphate) from glycolysis is used by the cytosolic enzyme glycerol-3-phosphate dehydrogenase [NAD(+)] to synthesize sn-glycerol 3-phosphate. Second, the mitochondrial outer membrane enzyme glycerol-3-phosphate acyltransferase esterifies an acyl-group to the sn-1 position of sn-glycerol 3-phosphate to form 1-acyl-sn-glycerol 3-phosphate (lysophosphatidic acid or LPA). Third, the enzyme 1-acyl-sn-glycerol-3-phosphate acyltransferase converts LPA into phosphatidic acid (PA or 1,2-diacyl-sn-glycerol 3-phosphate) by esterifying an acyl-group to the sn-2 position of the glycerol backbone. PA is then transferred to the inner mitochondrial membrane to continue cardiolipin synthesis. Fourth, magnesium-dependent phosphatidate cytidylyltransferase catalyzes the conversion of PA into CDP-diacylglycerol. Fifth, CDP-diacylglycerol--glycerol-3-phosphate 3-phosphatidyltransferase synthesizes phosphatidylglycerophosphate (PGP). Sixth, phosphatidylglycerophosphatase and protein-tyrosine phosphatase dephosphorylates PGP to form phosphatidylglycerol (PG). Last, cardiolipin synthase catalyzes the synthesis of cardiolipin by transferring a phosphatidyl group from a second CDP-diacylglycerol to PG. It requires a divalent metal cation cofactor.

References:
PMID 15057822, PMID 22673903, PMID 15489334, PMID 15632090